Valine, leucine and isoleucine biosynthesis in Clostridium merdae
Subsystem of 1958780.3 (emmamglass/ProbioticsAndWomensHealth), a genome-scale metabolic model of Clostridium merdae. It holds 16 reactions and 12 genes.
The model file names no subsystems; reactions are grouped by the subsystem or pathway that their identifiers have in BiGG, VMH, KEGG or MetaCyc, so a group may be only a fragment of its pathway.
Gene identifiers with a prefix, such as rbp:B6259_09735, appear to be sequence matches in KEGG and can belong to other species.

1. (S)-2-acetolactate pyruvate-lyase (carboxylating) (rxn30334_c), EC 2.2.1.6, 4.1.3.18
   2 Pyruvate + H+ -> CO2 + (2S)-2-hydroxy-2-methyl-3-oxobutanoate  (cytosol)
   Genes: rbp:B6259_09735 or rbp:B6259_01630 or ova:OBV_15910 or rbp:B6259_01625 or rbp:B6259_09740

2. (R)-2,3-Dihydroxy-3-methylbutanoate:NADP+ oxidoreductase (isomerizing) (rxn35351_c), EC 1.1.1.86
   NADPH + H+ + (2S)-2-hydroxy-2-methyl-3-oxobutanoate <-> NADP + (2R)-2,3-dihydroxy-3-methylbutanoate  (cytosol)
   Genes: capr:EQM14_00240

3. (R)-2,3-Dihydroxy-3-methylbutanoate hydro-lyase (rxn35527_c), EC 4.2.1.9
   (2R)-2,3-dihydroxy-3-methylbutanoate -> H2O + 3-Methyl-2-oxobutanoate  (cytosol)
   Genes: ruj:E5Z56_03605

4. 2-Isopropylmalate Synthase (rxn30151_c), EC 2.3.3.13, 4.1.3.12
   3-Methyl-2-oxobutanoate + H2O + Acetyl-CoA -> CoA + 2-Isopropylmalate + H+  (cytosol)
   Genes: puf:UFO1_2312 or ruk:A4V00_07360

5. Isopropylmalate Isomerase (rxn27543_c), EC 4.2.1.33
   2-Isopropylmalate <-> 2-Isopropylmaleate + H2O  (cytosol)
   Genes: rbp:B6259_00595 or ruj:E5Z56_04415

6. Isopropylmalate Isomerase (rxn33015_c), EC 4.2.1.33
   3-Isopropylmalate <-> H2O + 2-Isopropylmaleate  (cytosol)
   Genes: rbp:B6259_00595 or ruj:E5Z56_04415

7. (S)-2-Acetolactate methylmutase (rxn32500_c), EC 1.1.1.86, 5.4.99.3
   (2S)-2-hydroxy-2-methyl-3-oxobutanoate <-> 2-Oxo-3-hydroxyisovalerate  (cytosol)
   Genes: capr:EQM14_00240

8. (R)-2,3-Dihydroxy-3-methylbutanoate:NADP+ oxidoreductase (rxn31783_c), EC 1.1.1.86
   NADP + 2,3-Dihydroxy-isovalerate <-> NADPH + H+ + 2-Oxo-3-hydroxyisovalerate  (cytosol)
   Genes: capr:EQM14_00240

9. (2R,3S)-3-isopropylmalate:NAD+ oxidoreductase (rxn37956_c), EC 1.1.1.85
   3-Isopropylmalate + NAD <-> 2-isopropyl-3-oxosuccinate + NADH + H+  (cytosol)
   Genes: ruk:A4V00_11800

10. Dihydroxy-Acid Dehydratase (rxn27818_c), EC 4.2.1.9
   2,3-Dihydroxy-3-methylvalerate -> 3MOP + H2O  (cytosol)
   Genes: ruj:E5Z56_03605

11. (R)-2,3-Dihydroxy-3-methylpentanoate:NADP+ oxidoreductase (rxn31982_c), EC 1.1.1.86
   NADP + 2,3-Dihydroxy-3-methylvalerate <-> NADPH + H+ + (R)-3-Hydroxy-3-methyl-2-oxopentanoate  (cytosol)
   Genes: capr:EQM14_00240

12. (S)-2-Aceto-2-hydroxybutanoate:NADP+ oxidoreductase (isomerizing) (rxn32798_c), EC 1.1.1.86, 5.4.99.3
   2-Aceto-2-hydroxybutanoate <-> (R)-3-Hydroxy-3-methyl-2-oxopentanoate  (cytosol)
   Genes: capr:EQM14_00240

13. (R)-2-Methylmalate Hydro-Lyase (rxn32196_c), EC 4.2.1.35
   D-Citramalate <-> H2O + Citraconate  (cytosol)
   Genes: rbp:B6259_00595 or ruj:E5Z56_04415

14. 2-methylmaleate hydratase (rxn33387_c)
   Citraconate + H2O <-> D-erythro-3-Methylmalate  (cytosol)
   Genes: rbp:B6259_00595 or ruj:E5Z56_04415

15. (2R,3S)-3-methylmalate:NAD+ oxidoreductase (rxn32091_c), EC 1.1.1.85
   D-erythro-3-Methylmalate + NAD -> NADH + CO2 + 2-Oxobutyrate  (cytosol)
   Genes: ruk:A4V00_11800

16. Acetolactate Synthase (rxn27667_c), EC 2.2.1.6
   Pyruvate + H+ + 2-Oxobutyrate <-> CO2 + 2-Aceto-2-hydroxybutanoate  (cytosol)
   Genes: rbp:B6259_09735 or rbp:B6259_01630 or ova:OBV_15910 or rbp:B6259_01625 or rbp:B6259_09740